Pathway: Acarbose and validamycin biosynthesis - Lacticaseibacillus rhamnosus Lc 705
KEGG pathway lrl00525
Organism: Lacticaseibacillus rhamnosus Lc 705 (Prokaryotes > Bacteria > Bacilli > Lacticaseibacillus)
The steps and any description are KEGG's general ones. This genome's genes are matched to them by orthology.
Class: Metabolism > Biosynthesis of other secondary metabolites

[Reactions]
* D-Glucose 1-phosphate => dTDP-glucose. dTTP + D-Glucose 1-phosphate <=> Diphosphate + dTDP-glucose (R02328, EC 2.7.7.24). Catalysed by glucose-1-phosphate thymidylyltransferase: rmlA (LC705_02040).
* dTDP-glucose => dTDP-4-oxo-6-deoxy-D-glucose. dTDP-glucose <=> dTDP-4-oxo-6-deoxy-D-glucose + H2O (R06513, EC 4.2.1.46). Catalysed by dTDP-glucose 4,6-dehydratase: rmlB (LC705_02038).
